Cardiolipin Biosynthesis CL(18:0/18:1(9Z)/18:2(9Z,12Z)/18:2(9Z,12Z)) (SMP0028185, PW029062)

Organism: Homo sapiens
Category: Metabolite Pathway / Metabolic

Reactions and transport:
1. NADH + Dihydroxyacetone phosphate + Hydrogen Ion => NAD + Glycerol 3-phosphate; catalyst: Glycerol-3-phosphate dehydrogenase [NAD(+)], cytoplasmic (GPD1)
2. Stearoyl-CoA + Glycerol 3-phosphate => Coenzyme A + LPA(18:0/0:0); catalyst: Glycerol-3-phosphate acyltransferase 1, mitochondrial (GPAM)
3. LPA(18:0/0:0) + Oleoyl-CoA => Coenzyme A + PA(18:0/18:1(9Z)); catalyst: 1-acyl-sn-glycerol-3-phosphate acyltransferase epsilon (AGPAT5)
4. Cytidine triphosphate + PA(18:0/18:1(9Z)) => CDP-DG(18:0/18:1(9Z)) + Pyrophosphate; catalyst: Phosphatidate cytidylyltransferase 2 (CDS2); EC 2.7.7.41
5. CDP-DG(18:0/18:1(9Z)) + Glycerol 3-phosphate => Cytidine monophosphate + PGP(18:0/18:1(9Z)); catalyst: CDP-diacylglycerol--glycerol-3-phosphate 3-phosphatidyltransferase, mitochondrial (PGS1); EC 2.7.8.5
6. Water + PGP(18:0/18:1(9Z)) => PG(18:0/18:1(9Z)) + Phosphate; catalyst: Phosphatidylglycerophosphatase and protein-tyrosine phosphatase 1 (PTPMT1)
7. PG(18:0/18:1(9Z)) + CDP-DG(18:2(9Z,12Z)/18:2(9Z,12Z)) => Cytidine monophosphate + CL(18:0/18:1(9Z)/18:2(9Z,12Z)/18:2(9Z,12Z)); catalyst: Cardiolipin synthase (CRLS1)

Linked pathways:
Glycolysis via Dihydroxyacetone phosphate

Proteins:
Phosphatidate cytidylyltransferase 2 (CDS2, O95674); Cardiolipin synthase (CRLS1, Q9UJA2); CDP-diacylglycerol--glycerol-3-phosphate 3-phosphatidyltransferase, mitochondrial (PGS1, Q32NB8); Glycerol-3-phosphate acyltransferase 1, mitochondrial (GPAM, Q9HCL2); Glycerol-3-phosphate dehydrogenase [NAD(+)], cytoplasmic (GPD1, P21695); Phosphatidylglycerophosphatase and protein-tyrosine phosphatase 1 (PTPMT1, Q8WUK0); 1-acyl-sn-glycerol-3-phosphate acyltransferase epsilon (AGPAT5, Q9NUQ2)

Metabolites:
CDP-DG(18:0/18:1(9Z)); CDP-DG(18:2(9Z,12Z)/18:2(9Z,12Z)); CL(18:0/18:1(9Z)/18:2(9Z,12Z)/18:2(9Z,12Z)); Coenzyme A; Cytidine monophosphate; Cytidine triphosphate; Dihydroxyacetone phosphate; Glycerol 3-phosphate; Hydrogen Ion; LPA(18:0/0:0); NAD; NADH; Oleoyl-CoA; PA(18:0/18:1(9Z)); PG(18:0/18:1(9Z)); PGP(18:0/18:1(9Z)); Phosphate; Pyrophosphate; Stearoyl-CoA; Water

Summary:
Cardiolipin (CL) is an important component of the inner mitochondrial membrane where it constitutes about 20% of the total lipid composition. It is essential for the optimal function of numerous enzymes that are involved in mitochondrial energy metabolism. (Wikipedia) Cardiolipin biosynthesis occurs mainly in the mitochondria, but there also exists an alternative synthesis route for CDP-diacylglycerol that takes place in the endoplasmic reticulum. This second route may supplement this pathway. All membrane-localized enzymes are coloured dark green in the image. First, dihydroxyacetone phosphate (or glycerone phosphate) from glycolysis is used by the cytosolic enzyme glycerol-3-phosphate dehydrogenase [NAD(+)] to synthesize sn-glycerol 3-phosphate. Second, the mitochondrial outer membrane enzyme glycerol-3-phosphate acyltransferase esterifies an acyl-group to the sn-1 position of sn-glycerol 3-phosphate to form 1-acyl-sn-glycerol 3-phosphate (lysophosphatidic acid or LPA). Third, the enzyme 1-acyl-sn-glycerol-3-phosphate acyltransferase converts LPA into phosphatidic acid (PA or 1,2-diacyl-sn-glycerol 3-phosphate) by esterifying an acyl-group to the sn-2 position of the glycerol backbone. PA is then transferred to the inner mitochondrial membrane to continue cardiolipin synthesis. Fourth, magnesium-dependent phosphatidate cytidylyltransferase catalyzes the conversion of PA into CDP-diacylglycerol. Fifth, CDP-diacylglycerol--glycerol-3-phosphate 3-phosphatidyltransferase synthesizes phosphatidylglycerophosphate (PGP). Sixth, phosphatidylglycerophosphatase and protein-tyrosine phosphatase dephosphorylates PGP to form phosphatidylglycerol (PG). Last, cardiolipin synthase catalyzes the synthesis of cardiolipin by transferring a phosphatidyl group from a second CDP-diacylglycerol to PG. It requires a divalent metal cation cofactor.

References:
PMID 16678169, PMID 21173190, PMID 22409430, PMID 18238778, PMID 16460752, PMID 24549054, PMID 7772607, PMID 14702039, PMID 17974005